One subsystem of 1391726.3 (emmamglass/PATHGENN), a genome-scale metabolic model of Helicobacter pylori 26695-1: 10 reactions and 9 genes.
The model file names no subsystems; reactions are grouped by the subsystem or pathway that their identifiers have in BiGG, VMH, KEGG or MetaCyc, so a group may be only a fragment of its pathway.
The model names genes by KEGG entries, such as heo:C694_04325. These are probably homologs, not this organism's own genes.

reaction | equation | compartment | EC | gene rule | PMID
Hydroxymethylpyrimidine Kinase (Phosphorylating) | Toxopyrimidine + ATP <-> ADP + H+ + 4-Amino-5-phosphomethyl-2-methylpyrimidine | cytosol | 2.7.1.49 | heo:C694_04325 | -
Hydroxymethylpyrimidine Phosphokinase | 4-Amino-5-phosphomethyl-2-methylpyrimidine + ATP <-> ADP + 4-Amino-2-methyl-5-diphosphomethylpyrimidine | cytosol | 2.7.4.7 | heo:C694_04325 | -
Tmp-Ppase | 4-Methyl-5--2-phosphoethyl-thiazole + 4-Amino-2-methyl-5-diphosphomethylpyrimidine + H+ <-> Thiamine phosphate + PPi | cytosol | 2.5.1.3 | hpy:HP0843 | -
Rxnqt-4191.D | H2O + Thiamine phosphate -> Thiamin + Phosphate + H+ | cytosol | 3.1.3.-, 3.1.3.100, 3.1.3.2 | psuu:Psuf_007680 or far:ABE41_002295 | -
Thiamine Pyrophosphokinase | ATP + Thiamin <-> AMP + TPP + H+ | cytosol | 2.7.6.2 | hpy:HP1291 | -
Thiamin Diphosphate Phosphohydrolase | TPP + H2O <-> Phosphate + H+ + Thiamine phosphate | cytosol | 3.6.1.15 | psuu:Psuf_007680 or far:ABE41_002295 | -
ATP:thiamin-phosphate phosphotransferase | ATP + Thiamine phosphate -> ADP + TPP | cytosol | 2.7.4.16 | vpr:Vpar_1042 | -
1-Deoxy-D-Xylulose-5-Phosphate Synthase | Pyruvate + H+ + Glyceraldehyde3-phosphate -> CO2 + 1-deoxy-D-xylulose5-phosphate | cytosol | 2.2.1.7 | heo:C694_01795 | -
Hydroxyethylthiazole Kinase | 4-Methyl-5--2-hydroxyethyl-thiazole + ATP <-> ADP + H+ + 4-Methyl-5--2-phosphoethyl-thiazole | cytosol | 2.7.1.50 | hpy:HP0845 | -
Thiamin Hydrolase | Toxopyrimidine + 4-Methyl-5--2-hydroxyethyl-thiazole -> H2O + Thiamin | cytosol | 3.5.99.2 | hpy:HP1287 | -

Subsystem: Thiamine metabolism